A KEGG organism pathway
Organism: Thermodesulfobacterium sp. TA1 (Prokaryotes > Bacteria > Thermodesulfobacteriota > Thermodesulfobacterium) (part 1 of 2)
Derived from the reference map by orthology, which does not show that the pathway is active here.

Reaction sequence 1
(1) Pyruvate <=> (S)-2-Acetolactate. (S)-2-Acetolactate + CO2 <=> 2 Pyruvate (R00226, EC 2.2.1.6). Catalysed by acetolactate synthase I/II/III large subunit: ilvB (F1847_01245), F1847_08935; acetolactate synthase I/III small subunit: ilvN (F1847_01240).
(2) (S)-2-Acetolactate <=> 3-Hydroxy-3-methyl-2-oxobutanoic acid (R05071, EC 1.1.1.86). Catalysed by ketol-acid reductoisomerase: ilvC (F1847_07225).
(3) 3-Hydroxy-3-methyl-2-oxobutanoic acid <=> (R)-2,3-Dihydroxy-3-methylbutanoate. (R)-2,3-Dihydroxy-3-methylbutanoate + NADP+ <=> 3-Hydroxy-3-methyl-2-oxobutanoic acid + NADPH + H+ (R04440, EC 1.1.1.86). Catalysed by ketol-acid reductoisomerase: ilvC.
Alternative to steps 2-3: (S)-2-Acetolactate => (R)-2,3-Dihydroxy-3-methylbutanoate. (R)-2,3-Dihydroxy-3-methylbutanoate + NADP+ <=> (S)-2-Acetolactate + NADPH + H+ (R04439, EC 1.1.1.86). Catalysed by ketol-acid reductoisomerase: ilvC.
(4) (R)-2,3-Dihydroxy-3-methylbutanoate <=> 3-Methyl-2-oxobutanoic acid. (R)-2,3-Dihydroxy-3-methylbutanoate <=> 3-Methyl-2-oxobutanoic acid + H2O (R04441, EC 4.2.1.9). Catalysed by dihydroxy-acid dehydratase: ilvD (F1847_01835).
(5) 3-Methyl-2-oxobutanoic acid <=> L-Valine. L-Valine + 2-Oxoglutarate <=> 3-Methyl-2-oxobutanoic acid + L-Glutamate (R01214, EC 2.6.1.42). Catalysed by branched-chain amino acid aminotransferase: F1847_05670.
(6) New starting compound: 2-Oxobutanoate <=> (S)-2-Aceto-2-hydroxybutanoate. Pyruvate + 2-Oxobutanoate <=> (S)-2-Aceto-2-hydroxybutanoate + CO2 (R08648, EC 2.2.1.6). Catalysed by acetolactate synthase I/II/III large subunit: ilvB, F1847_08935; acetolactate synthase I/III small subunit: ilvN.
(7) (S)-2-Aceto-2-hydroxybutanoate <=> (R)-3-Hydroxy-3-methyl-2-oxopentanoate (R05069, EC 1.1.1.86). Catalysed by ketol-acid reductoisomerase: ilvC.
(8) (R)-3-Hydroxy-3-methyl-2-oxopentanoate <=> (R)-2,3-Dihydroxy-3-methylpentanoate. (R)-2,3-Dihydroxy-3-methylpentanoate + NADP+ <=> (R)-3-Hydroxy-3-methyl-2-oxopentanoate + NADPH + H+ (R05068, EC 1.1.1.86). Catalysed by ketol-acid reductoisomerase: ilvC.
(9) (R)-2,3-Dihydroxy-3-methylpentanoate <=> (S)-3-Methyl-2-oxopentanoic acid. (R)-2,3-Dihydroxy-3-methylpentanoate <=> (S)-3-Methyl-2-oxopentanoic acid + H2O (R05070, EC 4.2.1.9). Catalysed by dihydroxy-acid dehydratase: ilvD.
(10) (S)-3-Methyl-2-oxopentanoic acid <=> L-Isoleucine. L-Isoleucine + 2-Oxoglutarate <=> (S)-3-Methyl-2-oxopentanoic acid + L-Glutamate (R02199, EC 2.6.1.42). Catalysed by branched-chain amino acid aminotransferase: F1847_05670.

Reaction sequence 2
(1) L-Aspartate <=> 4-Phospho-L-aspartate. ATP + L-Aspartate <=> ADP + 4-Phospho-L-aspartate (R00480, EC 2.7.2.4). Catalysed by aspartate kinase: F1847_01305.
(2) 4-Phospho-L-aspartate <=> L-Aspartate 4-semialdehyde. L-Aspartate 4-semialdehyde + Orthophosphate + NADP+ <=> 4-Phospho-L-aspartate + NADPH + H+ (R02291, EC 1.2.1.11). Catalysed by aspartate-semialdehyde dehydrogenase: F1847_05055.
(3) L-Aspartate 4-semialdehyde <=> (2S,4S)-4-Hydroxy-2,3,4,5-tetrahydrodipicolinate. L-Aspartate 4-semialdehyde + Pyruvate <=> (2S,4S)-4-Hydroxy-2,3,4,5-tetrahydrodipicolinate + H2O (R10147, EC 4.3.3.7). Catalysed by 4-hydroxy-tetrahydrodipicolinate synthase: F1847_08765.
(4) (2S,4S)-4-Hydroxy-2,3,4,5-tetrahydrodipicolinate <=> 2,3,4,5-Tetrahydrodipicolinate. 2,3,4,5-Tetrahydrodipicolinate + NAD+ + H2O <=> (2S,4S)-4-Hydroxy-2,3,4,5-tetrahydrodipicolinate + NADH + H+ (R04198, EC 1.17.1.8). Catalysed by 4-hydroxy-tetrahydrodipicolinate reductase: F1847_00410. Alternatively: 2,3,4,5-Tetrahydrodipicolinate + NADP+ + H2O <=> (2S,4S)-4-Hydroxy-2,3,4,5-tetrahydrodipicolinate + NADPH + H+ (R04199, EC 1.17.1.8). Catalysed by 4-hydroxy-tetrahydrodipicolinate reductase: F1847_00410.
(5) 2,3,4,5-Tetrahydrodipicolinate <=> LL-2,6-Diaminoheptanedioate. LL-2,6-Diaminoheptanedioate + 2-Oxoglutarate <=> 2,3,4,5-Tetrahydrodipicolinate + L-Glutamate + H2O (R07613, EC 2.6.1.83). Catalysed by LL-diaminopimelate aminotransferase: F1847_08095.
(6) LL-2,6-Diaminoheptanedioate <=> meso-2,6-Diaminoheptanedioate (R02735, EC 5.1.1.7). Catalysed by diaminopimelate epimerase: F1847_08760.
(7) meso-2,6-Diaminoheptanedioate <=> L-Lysine. meso-2,6-Diaminoheptanedioate <=> L-Lysine + CO2 (R00451, EC 4.1.1.20). Catalysed by diaminopimelate decarboxylase: lysA (F1847_06380).

Reaction sequence 3
(1) Phosphoenolpyruvate + D-Erythrose 4-phosphate <=> 2-Dehydro-3-deoxy-D-arabino-heptonate 7-phosphate. Phosphoenolpyruvate + D-Erythrose 4-phosphate + H2O <=> 2-Dehydro-3-deoxy-D-arabino-heptonate 7-phosphate + Orthophosphate (R01826, EC 2.5.1.54). Catalysed by 3-deoxy-7-phosphoheptulonate synthase: F1847_08060.
(2) 2-Dehydro-3-deoxy-D-arabino-heptonate 7-phosphate <=> 3-Dehydroquinate. 2-Dehydro-3-deoxy-D-arabino-heptonate 7-phosphate <=> 3-Dehydroquinate + Orthophosphate (R03083, EC 4.2.3.4). Catalysed by 3-dehydroquinate synthase: aroB (F1847_08755).
(3) 3-Dehydroquinate <=> 3-Dehydroshikimate. 3-Dehydroquinate <=> 3-Dehydroshikimate + H2O (R03084, EC 4.2.1.10). Catalysed by 3-dehydroquinate dehydratase I: aroD (F1847_05230).
(4) 3-Dehydroshikimate <=> Shikimate. Shikimate + NADP+ <=> 3-Dehydroshikimate + NADPH + H+ (R02413, EC 1.1.1.25). Catalysed by shikimate dehydrogenase: F1847_05225.
(5) Shikimate <=> Shikimate 3-phosphate. ATP + Shikimate <=> ADP + Shikimate 3-phosphate (R02412, EC 2.7.1.71). Catalysed by shikimate kinase: F1847_05215.
(6) Shikimate 3-phosphate <=> 5-O-(1-Carboxyvinyl)-3-phosphoshikimate. Phosphoenolpyruvate + Shikimate 3-phosphate <=> Orthophosphate + 5-O-(1-Carboxyvinyl)-3-phosphoshikimate (R03460, EC 2.5.1.19). Catalysed by 3-phosphoshikimate 1-carboxyvinyltransferase: aroA (F1847_05220).
(7) 5-O-(1-Carboxyvinyl)-3-phosphoshikimate <=> Chorismate. 5-O-(1-Carboxyvinyl)-3-phosphoshikimate <=> Chorismate + Orthophosphate (R01714, EC 4.2.3.5). Catalysed by chorismate synthase: aroC (F1847_06615).

Reaction sequence 4
(1) Chorismate <=> Anthranilate. Chorismate + Ammonia <=> Anthranilate + Pyruvate + H2O (R00985, EC 4.1.3.27). Catalysed by anthranilate synthase component I: trpE (F1847_08120); anthranilate synthase component II: F1847_08115. Alternatively: Chorismate + L-Glutamine <=> Anthranilate + Pyruvate + L-Glutamate (R00986, EC 4.1.3.27). Catalysed by anthranilate synthase component I: trpE; anthranilate synthase component II: F1847_08115.
(2) Anthranilate <=> N-(5-Phospho-D-ribosyl)anthranilate. N-(5-Phospho-D-ribosyl)anthranilate + Diphosphate <=> Anthranilate + 5-Phospho-alpha-D-ribose 1-diphosphate (R01073, EC 2.4.2.18). Catalysed by anthranilate phosphoribosyltransferase: trpD (F1847_00090).
(3) N-(5-Phospho-D-ribosyl)anthranilate <=> 1-(2-Carboxyphenylamino)-1-deoxy-D-ribulose 5-phosphate (R03509, EC 5.3.1.24). Catalysed by phosphoribosylanthranilate isomerase: F1847_02520.
(4) 1-(2-Carboxyphenylamino)-1-deoxy-D-ribulose 5-phosphate <=> Indoleglycerol phosphate. 1-(2-Carboxyphenylamino)-1-deoxy-D-ribulose 5-phosphate <=> Indoleglycerol phosphate + CO2 + H2O (R03508, EC 4.1.1.48). Catalysed by indole-3-glycerol phosphate synthase: trpC (F1847_03430).
(5) Indoleglycerol phosphate <=> L-Tryptophan. L-Serine + Indoleglycerol phosphate <=> L-Tryptophan + D-Glyceraldehyde 3-phosphate + H2O (R02722, EC 4.2.1.20). Catalysed by tryptophan synthase alpha chain: F1847_08750; tryptophan synthase beta chain: trpB (F1847_08745).

Reaction sequence 5
(1) L-Valine <=> 3-Methyl-2-oxobutanoic acid. Reaction R01214 (F1847_05670), as in step 5 of reaction sequence 1.
(2) 3-Methyl-2-oxobutanoic acid <=> 2-Dehydropantoate. 5,10-Methylenetetrahydrofolate + 3-Methyl-2-oxobutanoic acid + H2O <=> Tetrahydrofolate + 2-Dehydropantoate (R01226, EC 2.1.2.11). Catalysed by 3-methyl-2-oxobutanoate hydroxymethyltransferase: panB (F1847_00925).
(3) 2-Dehydropantoate <=> (R)-Pantoate. (R)-Pantoate + NADP+ <=> 2-Dehydropantoate + NADPH + H+ (R02472, EC 1.1.1.169). Catalysed by 2-dehydropantoate 2-reductase: F1847_04890.
(4) New starting compound: L-Aspartate <=> beta-Alanine. L-Aspartate <=> beta-Alanine + CO2 (R00489, EC 4.1.1.11). Catalysed by aspartate 1-decarboxylase: F1847_06970.
(5) (R)-Pantoate + beta-Alanine <=> Pantothenate. ATP + (R)-Pantoate + beta-Alanine <=> AMP + Diphosphate + Pantothenate (R02473, EC 6.3.2.1). Catalysed by pantoate--beta-alanine ligase: F1847_06975.

Reaction sequence 6
(1) 3-Methyl-2-oxobutanoic acid + Acetyl-CoA <=> alpha-Isopropylmalate. alpha-Isopropylmalate + CoA <=> Acetyl-CoA + 3-Methyl-2-oxobutanoic acid + H2O (R01213, EC 2.3.3.13). Catalysed by 2-isopropylmalate synthase: F1847_01130, F1847_01300.
(2) alpha-Isopropylmalate <=> (2R,3S)-3-Isopropylmalate. alpha-Isopropylmalate <=> 2-Isopropylmaleate + H2O (R03968, EC 4.2.1.33). Catalysed by 3-isopropylmalate/(R)-2-methylmalate dehydratase large subunit: leuC (F1847_06050); 3-isopropylmalate/(R)-2-methylmalate dehydratase small subunit: leuD (F1847_06055). Then: (2R,3S)-3-Isopropylmalate <=> 2-Isopropylmaleate + H2O (R04001, EC 4.2.1.33). Catalysed by 3-isopropylmalate/(R)-2-methylmalate dehydratase large subunit: leuC; 3-isopropylmalate/(R)-2-methylmalate dehydratase small subunit: leuD.
(3) (2R,3S)-3-Isopropylmalate => 4-Methyl-2-oxopentanoate. (2R,3S)-3-Isopropylmalate + NAD+ <=> (2S)-2-Isopropyl-3-oxosuccinate + NADH + H+ (R04426, EC 1.1.1.85). Catalysed by 3-isopropylmalate dehydrogenase: F1847_03715. Then: 4-Methyl-2-oxopentanoate + CO2 <=> (2S)-2-Isopropyl-3-oxosuccinate (R01652). Non-enzymatic.

Reaction sequence 7
(1) D-Glucose 1-phosphate <=> dTDP-glucose. dTTP + D-Glucose 1-phosphate <=> Diphosphate + dTDP-glucose (R02328, EC 2.7.7.24). Catalysed by glucose-1-phosphate thymidylyltransferase: rfbA (F1847_00620).
(2) dTDP-glucose <=> dTDP-4-oxo-6-deoxy-D-glucose. dTDP-glucose <=> dTDP-4-oxo-6-deoxy-D-glucose + H2O (R06513, EC 4.2.1.46). Catalysed by dTDP-glucose 4,6-dehydratase: rfbB (F1847_00610), F1847_08955.
(3) dTDP-4-oxo-6-deoxy-D-glucose <=> dTDP-4-dehydro-beta-L-rhamnose (R06514, EC 5.1.3.13). Catalysed by dTDP-4-dehydrorhamnose 3,5-epimerase: rfbC (F1847_00615).
(4) dTDP-4-dehydro-beta-L-rhamnose <=> dTDP-L-rhamnose. dTDP-L-rhamnose + NADP+ <=> dTDP-4-dehydro-beta-L-rhamnose + NADPH + H+ (R02777, EC 1.1.1.133). Catalysed by dTDP-4-dehydrorhamnose reductase: rfbD (F1847_00605).

Reaction sequence 8
(1) Dimethylallyl diphosphate + Isopentenyl diphosphate <=> Geranyl diphosphate. Dimethylallyl diphosphate + Isopentenyl diphosphate <=> Diphosphate + Geranyl diphosphate (R01658, EC 2.5.1.1). Catalysed by geranylgeranyl diphosphate synthase, type II: F1847_02780.
(2) Geranyl diphosphate + Isopentenyl diphosphate <=> trans,trans-Farnesyl diphosphate. Geranyl diphosphate + Isopentenyl diphosphate <=> Diphosphate + trans,trans-Farnesyl diphosphate (R02003, EC 2.5.1.10). Catalysed by geranylgeranyl diphosphate synthase, type II: F1847_02780.
(3) trans,trans-Farnesyl diphosphate + Isopentenyl diphosphate <=> Geranylgeranyl diphosphate. trans,trans-Farnesyl diphosphate + Isopentenyl diphosphate <=> Diphosphate + Geranylgeranyl diphosphate (R02061, EC 2.5.1.29). Catalysed by geranylgeranyl diphosphate synthase, type II: F1847_02780.

Reaction sequence 9
(1) Siroheme <=> 12,18-Didecarboxysiroheme. Siroheme <=> 12,18-Didecarboxysiroheme + 2 CO2 (R12000, EC 4.1.1.111). Catalysed by siroheme decarboxylase: F1847_01855, F1847_03270, F1847_06510.
(2) 12,18-Didecarboxysiroheme <=> Fe-coproporphyrin III (R12001). Catalysed by Fe-coproporphyrin III synthase: ahbC (F1847_05240).
(3) Fe-coproporphyrin III <=> Heme. Fe-coproporphyrin III + 2 S-Adenosyl-L-methionine <=> Heme + 2 CO2 + 2 5'-Deoxyadenosine + 2 L-Methionine (R12002, EC 1.3.98.6). Catalysed by AdoMet-dependent heme synthase: ahbD (F1847_00480).

Reaction sequence 10 (genes listed for only part of it)
(1) GTP <=> 2,5-Diamino-6-(5-phospho-D-ribosylamino)pyrimidin-4(3H)-one. GTP + 4 H2O <=> Formate + 2,5-Diamino-6-(5-phospho-D-ribosylamino)pyrimidin-4(3H)-one + 2 Orthophosphate (R00425, EC 3.5.4.25). Catalysed by 3,4-dihydroxy 2-butanone 4-phosphate synthase / GTP cyclohydrolase II: F1847_06685.
(2) 2,5-Diamino-6-(5-phospho-D-ribosylamino)pyrimidin-4(3H)-one <=> 5-Amino-6-(5'-phosphoribosylamino)uracil. 2,5-Diamino-6-(5-phospho-D-ribosylamino)pyrimidin-4(3H)-one + H2O <=> 5-Amino-6-(5'-phosphoribosylamino)uracil + Ammonia (R03459, EC 3.5.4.26). Catalysed by diaminohydroxyphosphoribosylaminopyrimidine deaminase / 5-amino-6-(5-phosphoribosylamino)uracil reductase: ribD (F1847_01035).
(3) 5-Amino-6-(5'-phosphoribosylamino)uracil <=> 5-Amino-6-(5'-phospho-D-ribitylamino)uracil. 5-Amino-6-(5'-phospho-D-ribitylamino)uracil + NADP+ <=> 5-Amino-6-(5'-phosphoribosylamino)uracil + NADPH + H+ (R03458, EC 1.1.1.193). Catalysed by diaminohydroxyphosphoribosylaminopyrimidine deaminase / 5-amino-6-(5-phosphoribosylamino)uracil reductase: ribD.
(4) 5-Amino-6-(5'-phospho-D-ribitylamino)uracil <=> 5-Amino-6-(1-D-ribitylamino)uracil. Reaction R07280. No gene is listed for this step.
(5) New starting compound: D-Ribulose 5-phosphate <=> L-3,4-Dihydroxybutan-2-one 4-phosphate. D-Ribulose 5-phosphate <=> L-3,4-Dihydroxybutan-2-one 4-phosphate + Formate (R07281, EC 4.1.99.12). Catalysed by 3,4-dihydroxy 2-butanone 4-phosphate synthase / GTP cyclohydrolase II: F1847_06685.
(6) 5-Amino-6-(1-D-ribitylamino)uracil + L-3,4-Dihydroxybutan-2-one 4-phosphate <=> 6,7-Dimethyl-8-(D-ribityl)lumazine. 5-Amino-6-(1-D-ribitylamino)uracil + L-3,4-Dihydroxybutan-2-one 4-phosphate <=> 6,7-Dimethyl-8-(D-ribityl)lumazine + 2 H2O + Orthophosphate (R04457, EC 2.5.1.78). Catalysed by 6,7-dimethyl-8-ribityllumazine synthase: F1847_00740.
(7) 6,7-Dimethyl-8-(D-ribityl)lumazine <=> Riboflavin. 2 6,7-Dimethyl-8-(D-ribityl)lumazine <=> Riboflavin + 5-Amino-6-(1-D-ribitylamino)uracil (R00066, EC 2.5.1.9). Catalysed by riboflavin synthase: F1847_02545.
(8) Riboflavin <=> FMN. ATP + Riboflavin <=> ADP + FMN (R00549, EC 2.7.1.26). Catalysed by riboflavin kinase / FMN adenylyltransferase: F1847_01005.
(9) FMN <=> FAD. ATP + FMN <=> Diphosphate + FAD (R00161, EC 2.7.7.2). Catalysed by riboflavin kinase / FMN adenylyltransferase: F1847_01005.

Reaction sequence 11 (genes listed for only part of it)
(1) D-Glyceraldehyde 3-phosphate + Pyruvate <=> 1-Deoxy-D-xylulose 5-phosphate. Pyruvate + D-Glyceraldehyde 3-phosphate <=> 1-Deoxy-D-xylulose 5-phosphate + CO2 (R05636, EC 2.2.1.7). Catalysed by 1-deoxy-D-xylulose-5-phosphate synthase: dxs (F1847_02785).
(2) 1-Deoxy-D-xylulose 5-phosphate <=> 2-C-Methyl-D-erythritol 4-phosphate. 2-C-Methyl-D-erythritol 4-phosphate + NADP+ <=> 1-Deoxy-D-xylulose 5-phosphate + NADPH + H+ (R05688, EC 1.1.1.267). Catalysed by 1-deoxy-D-xylulose-5-phosphate reductoisomerase: F1847_01755.
(3) 2-C-Methyl-D-erythritol 4-phosphate <=> 4-(Cytidine 5'-diphospho)-2-C-methyl-D-erythritol. 2-C-Methyl-D-erythritol 4-phosphate + CTP <=> 4-(Cytidine 5'-diphospho)-2-C-methyl-D-erythritol + Diphosphate (R05633, EC 2.7.7.60). Catalysed by 2-C-methyl-D-erythritol 4-phosphate cytidylyltransferase: ispD (F1847_06620).
(4) 4-(Cytidine 5'-diphospho)-2-C-methyl-D-erythritol <=> 2-Phospho-4-(cytidine 5'-diphospho)-2-C-methyl-D-erythritol. 4-(Cytidine 5'-diphospho)-2-C-methyl-D-erythritol + ATP <=> 2-Phospho-4-(cytidine 5'-diphospho)-2-C-methyl-D-erythritol + ADP (R05634, EC 2.7.1.148). Catalysed by 4-diphosphocytidyl-2-C-methyl-D-erythritol kinase: ispE (F1847_02025).
(5) 2-Phospho-4-(cytidine 5'-diphospho)-2-C-methyl-D-erythritol <=> 2-C-Methyl-D-erythritol 2,4-cyclodiphosphate. 2-Phospho-4-(cytidine 5'-diphospho)-2-C-methyl-D-erythritol <=> 2-C-Methyl-D-erythritol 2,4-cyclodiphosphate + CMP (R05637, EC 4.6.1.12). Catalysed by 2-C-methyl-D-erythritol 2,4-cyclodiphosphate synthase: ispF (F1847_00370).
(6) 2-C-Methyl-D-erythritol 2,4-cyclodiphosphate <=> 1-Hydroxy-2-methyl-2-butenyl 4-diphosphate. 2-C-Methyl-D-erythritol 2,4-cyclodiphosphate + 2 Reduced ferredoxin <=> 1-Hydroxy-2-methyl-2-butenyl 4-diphosphate + H2O + 2 Oxidized ferredoxin (R08689, EC 1.17.7.1). Catalysed by (E)-4-hydroxy-3-methylbut-2-enyl-diphosphate synthase: ispG (F1847_07325). Alternatively: 1-Hydroxy-2-methyl-2-butenyl 4-diphosphate + H2O + Oxidized flavodoxin <=> 2-C-Methyl-D-erythritol 2,4-cyclodiphosphate + Reduced flavodoxin (R10859, EC 1.17.7.3). Catalysed by (E)-4-hydroxy-3-methylbut-2-enyl-diphosphate synthase: ispG.
(7) 1-Hydroxy-2-methyl-2-butenyl 4-diphosphate <=> Isopentenyl diphosphate. Reaction R05884. No gene is listed for this step.
(8) Isopentenyl diphosphate <=> Dimethylallyl diphosphate (R01123, EC 5.3.3.2). Catalysed by isopentenyl-diphosphate Delta-isomerase: F1847_02635.

Reaction sequence 12 (genes listed for only part of it)
(1) 5-Phospho-alpha-D-ribose 1-diphosphate <=> 1-(5-Phospho-D-ribosyl)-ATP. 1-(5-Phospho-D-ribosyl)-ATP + Diphosphate <=> ATP + 5-Phospho-alpha-D-ribose 1-diphosphate (R01071, EC 2.4.2.17). Catalysed by ATP phosphoribosyltransferase: F1847_03440.
(2) 1-(5-Phospho-D-ribosyl)-ATP <=> Phosphoribosyl-AMP. Reaction R04035. No gene is listed for this step.
(3) Phosphoribosyl-AMP <=> 5-(5-Phospho-D-ribosylaminoformimino)-1-(5-phosphoribosyl)-imidazole-4-carboxamide. Reaction R04037. No gene is listed for this step.
(4) 5-(5-Phospho-D-ribosylaminoformimino)-1-(5-phosphoribosyl)-imidazole-4-carboxamide <=> N-(5'-Phospho-D-1'-ribulosylformimino)-5-amino-1-(5''-phospho-D-ribosyl)-4-imidazolecarboxamide (R04640, EC 5.3.1.16). Catalysed by phosphoribosylformimino-5-aminoimidazole carboxamide ribotide isomerase: hisA (F1847_01625).
(5) N-(5'-Phospho-D-1'-ribulosylformimino)-5-amino-1-(5''-phospho-D-ribosyl)-4-imidazolecarboxamide <=> D-erythro-1-(Imidazol-4-yl)glycerol 3-phosphate. N-(5'-Phospho-D-1'-ribulosylformimino)-5-amino-1-(5''-phospho-D-ribosyl)-4-imidazolecarboxamide + L-Glutamine <=> D-erythro-1-(Imidazol-4-yl)glycerol 3-phosphate + 1-(5'-Phosphoribosyl)-5-amino-4-imidazolecarboxamide + L-Glutamate (R04558, EC 4.3.2.10). Catalysed by imidazole glycerol-phosphate synthase subunit HisF: hisF (F1847_04145); imidazole glycerol-phosphate synthase subunit HisH: hisH (F1847_02710).
(6) D-erythro-1-(Imidazol-4-yl)glycerol 3-phosphate <=> 3-(Imidazol-4-yl)-2-oxopropyl phosphate. D-erythro-1-(Imidazol-4-yl)glycerol 3-phosphate <=> 3-(Imidazol-4-yl)-2-oxopropyl phosphate + H2O (R03457, EC 4.2.1.19). Catalysed by imidazoleglycerol-phosphate dehydratase: hisB (F1847_01280).
(7) 3-(Imidazol-4-yl)-2-oxopropyl phosphate <=> L-Histidinol phosphate. L-Histidinol phosphate + 2-Oxoglutarate <=> 3-(Imidazol-4-yl)-2-oxopropyl phosphate + L-Glutamate (R03243, EC 2.6.1.9). Catalysed by histidinol-phosphate aminotransferase: F1847_04755.
(8) L-Histidinol phosphate <=> L-Histidinol. Reaction R03013. No gene is listed for this step.
(9) L-Histidinol <=> L-Histidinal. L-Histidinol + NAD+ <=> L-Histidinal + NADH + H+ (R03012, EC 1.1.1.23). Catalysed by histidinol dehydrogenase: hisD (F1847_03965).
(10) L-Histidinal <=> L-Histidine. L-Histidinal + H2O + NAD+ <=> L-Histidine + NADH + H+ (R01163, EC 1.1.1.23). Catalysed by histidinol dehydrogenase: hisD.

Reaction sequence 13 (genes listed for only part of it)
(1) L-Glutamyl-tRNA(Glu) <=> (S)-4-Amino-5-oxopentanoate. L-Glutamyl-tRNA(Glu) + NADPH + H+ <=> (S)-4-Amino-5-oxopentanoate + tRNA(Glu) + NADP+ (R04109, EC 1.2.1.70). Catalysed by glutamyl-tRNA reductase: F1847_00200.
(2) (S)-4-Amino-5-oxopentanoate <=> 5-Aminolevulinate. 5-Aminolevulinate <=> (S)-4-Amino-5-oxopentanoate (R02272, EC 5.4.3.8). Catalysed by glutamate-1-semialdehyde 2,1-aminomutase: hemL (F1847_06390).
(3) 5-Aminolevulinate <=> Porphobilinogen. 2 5-Aminolevulinate <=> Porphobilinogen + 2 H2O (R00036, EC 4.2.1.24). Catalysed by porphobilinogen synthase: hemB (F1847_03815).
(4) Porphobilinogen <=> Hydroxymethylbilane. 4 Porphobilinogen + H2O <=> Hydroxymethylbilane + 4 Ammonia (R00084, EC 2.5.1.61). Catalysed by hydroxymethylbilane synthase: hemC (F1847_03980).
(5) Hydroxymethylbilane <=> Uroporphyrinogen III. Hydroxymethylbilane <=> Uroporphyrinogen III + H2O (R03165, EC 4.2.1.75). Catalysed by uroporphyrinogen III methyltransferase / synthase: cobA (F1847_03985).
(6) Uroporphyrinogen III <=> Precorrin 2. 2 S-Adenosyl-L-methionine + Uroporphyrinogen III <=> 2 S-Adenosyl-L-homocysteine + Precorrin 2 (R03194, EC 2.1.1.107). Catalysed by uroporphyrinogen III methyltransferase / synthase: cobA.
(7) Precorrin 2 <=> Sirohydrochlorin. Precorrin 2 + NAD+ <=> Sirohydrochlorin + NADH + H+ (R03947, EC 1.3.1.76). Catalysed by precorrin-2 dehydrogenase: F1847_02630.
(8) Sirohydrochlorin <=> Siroheme. Reaction R02864. No gene is listed for this step.

Reaction sequence 14 (genes listed for only part of it)
(1) L-Aspartate <=> 4-Phospho-L-aspartate. Reaction R00480 (F1847_01305), as in step 1 of reaction sequence 2.
(2) 4-Phospho-L-aspartate <=> L-Aspartate 4-semialdehyde. Reaction R02291 (F1847_05055), as in step 2 of reaction sequence 2.
(3) L-Aspartate 4-semialdehyde <=> L-Homoserine. L-Homoserine + NAD+ <=> L-Aspartate 4-semialdehyde + NADH + H+ (R01773, EC 1.1.1.3). Catalysed by homoserine dehydrogenase: F1847_05970. Alternatively: L-Homoserine + NADP+ <=> L-Aspartate 4-semialdehyde + NADPH + H+ (R01775, EC 1.1.1.3). Catalysed by homoserine dehydrogenase: F1847_05970.
(4) L-Homoserine <=> O-Phospho-L-homoserine. Reaction R01771. No gene is listed for this step.
(5) O-Phospho-L-homoserine <=> L-Threonine. O-Phospho-L-homoserine + H2O <=> L-Threonine + Orthophosphate (R01466, EC 4.2.3.1). Catalysed by threonine synthase: F1847_06270.

Reaction sequence 15 (genes listed for only part of it)
(1) Ammonia <=> L-Glutamine. ATP + L-Glutamate + Ammonia <=> ADP + Orthophosphate + L-Glutamine (R00253, EC 6.3.1.2). Catalysed by glutamine synthetase: F1847_03510, F1847_03780.
(2) L-Glutamine <=> Carbamoyl phosphate. 2 ATP + L-Glutamine + HCO3- + H2O <=> 2 ADP + Orthophosphate + L-Glutamate + Carbamoyl phosphate (R00575, EC 6.3.5.5). Catalysed by carbamoyl-phosphate synthase large subunit: carB (F1847_04585); carbamoyl-phosphate synthase small subunit: carA (F1847_01000).
(3) Carbamoyl phosphate <=> L-Citrulline. Carbamoyl phosphate + L-Ornithine <=> Orthophosphate + L-Citrulline (R01398, EC 2.1.3.3). Catalysed by ornithine carbamoyltransferase: argF (F1847_05425).
(4) L-Citrulline <=> N-(L-Arginino)succinate. ATP + L-Citrulline + L-Aspartate <=> AMP + Diphosphate + N-(L-Arginino)succinate (R01954, EC 6.3.4.5). Catalysed by argininosuccinate synthase: F1847_04175.
(5) N-(L-Arginino)succinate <=> L-Arginine. N-(L-Arginino)succinate <=> Fumarate + L-Arginine (R01086, EC 4.3.2.1). Catalysed by argininosuccinate lyase: argH (F1847_01915).
(6) L-Arginine <=> CO2 + Ammonia. Reaction R13308. No gene is listed for this step.

Further reactions
trans-Anhydromevalonate 5-phosphate <=> Isopentenyl phosphate. trans-Anhydromevalonate 5-phosphate <=> Isopentenyl phosphate + CO2 (R12895, EC 4.1.1.126). Catalysed by flavin prenyltransferase: F1847_04685.
L-Glutamate <=> L-Glutamyl-tRNA(Glu). tRNA(Glu) + L-Glutamate + ATP <=> L-Glutamyl-tRNA(Glu) + Diphosphate + AMP (R05578, EC 6.1.1.17). Catalysed by glutamyl-tRNA synthetase: F1847_04560.
2-Phosphoglycolate <=> Glycolate. 2-Phosphoglycolate + H2O <=> Glycolate + Orthophosphate (R01334, EC 3.1.3.18). Catalysed by phosphoglycolate phosphatase: F1847_07200.
Glycolate + Oxygen <=> Glyoxylate + Hydrogen peroxide (R00475, EC 1.1.3.15). Catalysed by glycolate dehydrogenase FAD-linked subunit: F1847_05400, F1847_08330; glycolate dehydrogenase iron-sulfur subunit: F1847_03300, F1847_08325.
Glycine <=> L-Serine. 5,10-Methylenetetrahydrofolate + Glycine + H2O <=> Tetrahydrofolate + L-Serine (R00945, EC 2.1.2.1). Catalysed by glycine hydroxymethyltransferase: F1847_01355.
Glycine <=> Ammonia. Glycine + Tetrahydrofolate + NAD+ <=> 5,10-Methylenetetrahydrofolate + Ammonia + CO2 + NADH + H+ (R01221, EC 1.4.1.27). Catalysed by glycine cleavage system H protein: F1847_03165.
Demethylmenaquinol <=> Menaquinol. Demethylmenaquinol + S-Adenosyl-L-methionine <=> Menaquinol + S-Adenosyl-L-homocysteine (R09736, EC 2.1.1.163). Catalysed by demethylmenaquinone methyltransferase / 2-methoxy-6-polyprenyl-1,4-benzoquinol methylase: F1847_08440.
4-Hydroxybenzoate + all-trans-Polyprenyl diphosphate <=> 4-Hydroxy-3-polyprenylbenzoate. all-trans-Polyprenyl diphosphate + 4-Hydroxybenzoate <=> 4-Hydroxy-3-polyprenylbenzoate + Diphosphate (R05000, EC 2.5.1.39). Catalysed by 4-hydroxybenzoate polyprenyltransferase: F1847_01670.
4-Hydroxy-3-polyprenylbenzoate <=> 2-Polyprenylphenol. 2-Polyprenylphenol + CO2 <=> 4-Hydroxy-3-polyprenylbenzoate (R04985, EC 4.1.1.98). Catalysed by 4-hydroxy-3-polyprenylbenzoate decarboxylase: F1847_07490; flavin prenyltransferase: F1847_04685.
2-Methoxy-6-all-trans-polyprenyl-1,4-benzoquinol <=> 5-Methoxy-2-methyl-3-(all-trans-polyprenyl)benzene-1,4-diol. S-Adenosyl-L-methionine + 2-Methoxy-6-all-trans-polyprenyl-1,4-benzoquinol <=> S-Adenosyl-L-homocysteine + 5-Methoxy-2-methyl-3-(all-trans-polyprenyl)benzene-1,4-diol (R09737, EC 2.1.1.201). Catalysed by demethylmenaquinone methyltransferase / 2-methoxy-6-polyprenyl-1,4-benzoquinol methylase: F1847_08440.
D-Mannose 6-phosphate <=> D-Mannose 1-phosphate (R01818, EC 5.4.2.8). Catalysed by phosphomannomutase / phosphoglucomutase: F1847_06675.
Anthraniloyl-CoA <=> 2-Methylquinolin-4-ol. Anthraniloyl-CoA + 2 Malonyl-CoA <=> 2-Methylquinolin-4-ol + 3 CO2 + 3 CoA (R12049, EC 2.3.1.-). Catalysed by acyl carrier protein: acpP (F1847_06555).
Indoleglycerol phosphate <=> Indole. Indoleglycerol phosphate <=> Indole + D-Glyceraldehyde 3-phosphate (R02340, EC 4.2.1.20). Catalysed by tryptophan synthase alpha chain: F1847_08750; tryptophan synthase beta chain: trpB.
L-Methionine <=> S-Adenosyl-L-methionine. Orthophosphate + Diphosphate + S-Adenosyl-L-methionine <=> ATP + L-Methionine + H2O (R00177, EC 2.5.1.6). Catalysed by S-adenosylmethionine synthetase: F1847_02555.
Acetyl-CoA + Oxaloacetate <=> Citrate. Citrate + CoA <=> Acetyl-CoA + H2O + Oxaloacetate (R00351, EC 2.3.3.3). Catalysed by citrate (Re)-synthase: F1847_06305.
Citrate <=> cis-Aconitate. Citrate <=> cis-Aconitate + H2O (R01325, EC 4.2.1.3). Catalysed by aconitate hydratase: F1847_06630.

This pathway is Biosynthesis of secondary metabolites - Thermodesulfobacterium sp. TA1.
KEGG pathway thet01110
Class: Pathway map
